Cardiolipin Biosynthesis CL(18:2(9Z,12Z)/18:0/18:0/20:4(5Z,8Z,11Z,14Z)) (SMP0217252)

Organism: Homo sapiens
Category: Metabolite Pathway / Metabolic

Description:
Cardiolipin (CL) is an important component of the inner mitochondrial membrane where it constitutes about 20% of the total lipid composition. It is essential for the optimal function of numerous enzymes that are involved in mitochondrial energy metabolism (Wikipedia). Cardiolipin biosynthesis occurs mainly in the mitochondria, but there also exists an alternative synthesis route for CDP-diacylglycerol that takes place in the endoplasmic reticulum. This second route may supplement this pathway. All membrane-localized enzymes are coloured dark green in the image. First, dihydroxyacetone phosphate (or glycerone phosphate) from glycolysis is used by the cytosolic enzyme glycerol-3-phosphate dehydrogenase [NAD(+)] to synthesize sn-glycerol 3-phosphate. Second, the mitochondrial outer membrane enzyme glycerol-3-phosphate acyltransferase esterifies an acyl-group to the sn-1 position of sn-glycerol 3-phosphate to form 1-acyl-sn-glycerol 3-phosphate (lysophosphatidic acid or LPA). Third, the enzyme 1-acyl-sn-glycerol-3-phosphate acyltransferase converts LPA into phosphatidic acid (PA or 1,2-diacyl-sn-glycerol 3-phosphate) by esterifying an acyl-group to the sn-2 position of the glycerol backbone. PA is then transferred to the inner mitochondrial membrane to continue cardiolipin synthesis. Fourth, magnesium-dependent phosphatidate cytidylyltransferase catalyzes the conversion of PA into CDP-diacylglycerol. Fifth, CDP-diacylglycerol--glycerol-3-phosphate 3-phosphatidyltransferase synthesizes phosphatidylglycerophosphate (PGP). Sixth, phosphatidylglycerophosphatase and protein-tyrosine phosphatase dephosphorylates PGP to form phosphatidylglycerol (PG). Last, cardiolipin synthase catalyzes the synthesis of cardiolipin by transferring a phosphatidyl group from a second CDP-diacylglycerol to PG. It requires a divalent metal cation cofactor.

References:
PMID 16678169, PMID 21173190, PMID 22409430, PMID 18238778, PMID 16460752, PMID 24549054, PMID 7772607, PMID 14702039, PMID 17974005